One subsystem of E. coli iJR904 (bioasp/meneco-pp), a genome-scale metabolic model of an organism or community that the file does not name: 7 reactions.
The model file names no subsystems; reactions are grouped by the subsystem or pathway that their identifiers have in BiGG, VMH, KEGG or MetaCyc, so a group may be only a fragment of its pathway.

reaction | equation | compartment | EC | gene rule | PMID
ATP phosphoribosyltransferase | ATP C10H12N5O13P3 + 5-Phospho-alpha-D-ribose 1-diphosphate => 1-(5-Phosphoribosyl)-ATP + Diphosphate | cytosol | 2.4.2.17 | - | -
Phosphoribosyl-ATP pyrophosphatase | H2O + 1-(5-Phosphoribosyl)-ATP => 1-(5-Phosphoribosyl)-AMP + H+ + Diphosphate | cytosol | 3.6.1.31 | - | -
Phosphoribosyl-AMP cyclohydrolase | H2O + 1-(5-Phosphoribosyl)-AMP => 1-(5-Phosphoribosyl)-5-[(5-phosphoribosylamino)methylideneamino]imidazole-4-carboxamide | cytosol | 3.5.4.19 | - | -
Imidazole-glycerol-3-phosphate synthase | gln-L + 5-[(5-phospho-1-deoxyribulos-1-ylamino)methylideneamino]-1-(5-phosphoribosyl)imidazole-4-carboxamide => H+ + glu-L + D-erythro-1-(Imidazol-4-yl)glycerol 3-phosphate + 5-Amino-1-(5-Phospho-D-ribosyl)imidazole-4-carboxamide | cytosol | 2.4.2.-, 4.1.3.-, 4.3.2. | - | -
Imidazoleglycerol-phosphate dehydratase | D-erythro-1-(Imidazol-4-yl)glycerol 3-phosphate => 3-(Imidazol-4-yl)-2-oxopropyl phosphate + H2O | cytosol | 4.2.1.19 | - | -
Histidinol-phosphate transaminase | glu-L + 3-(Imidazol-4-yl)-2-oxopropyl phosphate => 2-Oxoglutarate + L-Histidinol phosphate | cytosol | 2.6.1.9 | - | -
Histidinol-phosphatase | H2O + L-Histidinol phosphate => Phosphate + L-Histidinol | cytosol | 3.1.3.15 | - | -

Subsystem: Histidine metabolism